One subsystem of Path2Models BMID000000142321, a genome-scale metabolic model of Enterobacteriaceae bacterium (strain FGI 57): 14 reactions and 11 genes.
The model assigns no subsystems; reactions are grouped by the KEGG pathway of their KEGG reaction, so a group may be only a fragment of its pathway. Arrows are two-way because the pipeline did not curate directions.

1. UDP-N-acetylmuramoyl-L-alanyl-D-glutamyl-meso-2,6-diaminoheptanedioate:D-alanyl-D-alanine ligase(ADP-forming), EC 6.3.2.10, 6.3.2.15
   H(+) + UDP-N-acetylmuramoyl-L-alanyl-D-glutamyl-6-carboxy-L-lysyl-D-alanyl-D-alanine + ADP + phosphate ⇌ UDP-N-acetylmuramoyl-L-alanyl-D-gamma-glutamyl-meso-2,6-diaminoheptanedioate(4-) + ATP + D-alanyl-D-alanine  (intracellular)
   Genes: D782_3784

2. D-alanine:D-alanine ligase (ADP-forming), EC 6.3.2.4
   H(+) + D-alanyl-D-alanine + ADP + phosphate ⇌ 2 D-alanine zwitterion + ATP  (intracellular)
   Genes: D782_3482 or D782_3778

3. UDP-N-acetylmuramoyl-L-alanyl-D-glutamyl-L-lysine:alanyl-D-alanine ligase (ADP-forming), EC 6.3.2.10
   H(+) + ADP + UDP-N-acetyl-alpha-D-muramoyl-L-alanyl-gamma-D-glutamyl-L-lysyl-D-alanyl-D-alanine + phosphate ⇌ ATP + D-alanyl-D-alanine + UDP-N-acetylmuramoyl-L-alanyl-D-gamma-glutamyl-L-lysine(3-)  (intracellular)
   Genes: D782_3784

4. UDP-N-acetylmuramoyl-L-alanyl-D-glutamate:(L)-meso-2,6-diaminoheptanedioate gamma-ligase (ADP-forming), EC 6.3.2.13
   H(+) + UDP-N-acetylmuramoyl-L-alanyl-D-gamma-glutamyl-meso-2,6-diaminoheptanedioate(4-) + ADP + phosphate ⇌ ATP + meso-2,6-diaminopimelic acid dizwitterion + UDP-N-acetylmuramoyl-L-alanyl-D-glutamate(4-)  (intracellular)
   Genes: D782_3785

5. UDP-N-acetylmuramoyl-L-alanine:D-glutamate ligase(ADP-forming), EC 6.3.2.9
   H(+) + ADP + phosphate + UDP-N-acetylmuramoyl-L-alanyl-D-glutamate(4-) ⇌ UDP-N-acetylmuramoyl-L-alaninate(3-) + ATP + D-glutamate  (intracellular)
   Genes: D782_3782

6. UDP-N-acetylmuramate:L-alanine ligase (ADP-forming), EC 6.3.2.8
   H(+) + UDP-N-acetylmuramoyl-L-alaninate(3-) + ADP + phosphate ⇌ ATP + L-alanine zwitterion + UDP-N-acetyl-alpha-D-muramate  (intracellular)
   Genes: D782_3779

7. UDP-N-acetylmuramate:NADP+ oxidoreductase, EC 1.1.1.158
   H(+) + NADH(2-) + UDP-N-acetyl-3-O-(1-carboxylatovinyl)-alpha-D-glucosamine ⇌ UDP-N-acetyl-alpha-D-muramate + NAD(+)  (intracellular)
   Genes: D782_4301

8. UDP-N-acetylmuramate:NADP+ oxidoreductase, EC 1.1.1.158
   H(+) + UDP-N-acetyl-3-O-(1-carboxylatovinyl)-alpha-D-glucosamine + NADPH ⇌ NADP(+) + UDP-N-acetyl-alpha-D-muramate  (intracellular)
   Genes: D782_4301

9. undecaprenyl-diphosphate phosphohydrolase, EC 3.6.1.27
   H2O + Undecaprenyl diphosphate ⇌ H(+) + ditrans,octacis-undecaprenyl phosphate + phosphate  (intracellular)
   Genes: D782_0632

10. UDPMurAc(oyl-L-Ala-D-gamma-Glu-L-Lys-D-Ala-D-Ala):undecaprenyl-phosphate phospho-N-acetylmuramoyl-pentapeptide-transferase, EC 2.7.8.13
   undecaprenyldiphosphonato-N-acetylmuramoyl-L-alanyl-D-gamma-glutamyl-L-lysyl-D-alanyl-D-alanine + UMP(2-) ⇌ UDP-N-acetyl-alpha-D-muramoyl-L-alanyl-gamma-D-glutamyl-L-lysyl-D-alanyl-D-alanine + ditrans,octacis-undecaprenyl phosphate  (intracellular)
   Genes: D782_3783

11. UDP-N-acetylmuramoyl-L-alanyl-gamma-D-glutamyl-meso-2,6-diaminopimeloyl-D-alanyl-D-alanine:undecaprenyl-phosphate phospho-N-acetylmuramoyl-pentapeptide-transferase, EC 2.7.8.13
   UDP-N-acetylmuramoyl-L-alanyl-D-glutamyl-6-carboxy-L-lysyl-D-alanyl-D-alanine + ditrans,octacis-undecaprenyl phosphate ⇌ N-acetylmuramoyl-L-alanyl-D-glutamyl-meso-2,6-diaminopimelyl-D-alanyl-D-alanine-diphosphoundecaprenol + UMP(2-)  (intracellular)
   Genes: D782_3783

12. UDP-N-acetyl-D-glucosamine:undecaprenyl-diphospho-N-acetylmuramoyl-L-alanyl-gamma-D-glutamyl-meso-2,6-diaminopimeloyl-D-alanyl-D-alanine 4-beta-N-acetylglucosaminlytransferase, EC 2.4.1.227
   H(+) + N-acetylmuramoyl-L-alanyl-D-glutamyl-meso-2,6-diaminopimelyl-D-alanyl-D-alanine-diphosphoundecaprenyl-N-acetylglucosamine + UDP ⇌ N-acetylmuramoyl-L-alanyl-D-glutamyl-meso-2,6-diaminopimelyl-D-alanyl-D-alanine-diphosphoundecaprenol + UDP-N-acetyl-alpha-D-glucosamine(2-)  (intracellular)
   Genes: D782_3780

13. Phosphoenolpyruvate:UDP-N-acetyl-D-glucosamine 1-carboxyvinyl-transferase, EC 2.5.1.7
   UDP-N-acetyl-alpha-D-glucosamine(2-) + phosphoenolpyruvate ⇌ UDP-N-acetyl-3-O-(1-carboxylatovinyl)-alpha-D-glucosamine + phosphate  (intracellular)
   Genes: D782_0505

14. UDP-N-acetyl-D-glucosamine:N-acetyl-alpha-D-muramyl(oyl-L-Ala-gamma-D-Glu-L-Lys-D-Ala-D-Ala)-diphosphoundecaprenol 4-beta-N-acetylglucosaminlytransferase, EC 2.4.1.227
   H(+) + undecaprenyldiphosphonato-N-acetyl-(N-acetylglucosaminyl)muramoyl-L-alanyl-gamma-D-glutamyl-L-lysyl-D-alanyl-D-alanine + UDP ⇌ undecaprenyldiphosphonato-N-acetylmuramoyl-L-alanyl-D-gamma-glutamyl-L-lysyl-D-alanyl-D-alanine + UDP-N-acetyl-alpha-D-glucosamine(2-)  (intracellular)
   Genes: D782_3780

Genes: D782_3784, D782_3785, D782_3779, D782_3782, D782_3482, D782_3778, D782_0505, D782_4301, D782_0632, D782_3780, D782_3783

Subsystem: Peptidoglycan biosynthesis